Path2Models BMID000000140738: Xylene degradation
Organism: Yersinia pestis A1122
3 reactions and 3 genes.
The model assigns no subsystems; reactions are grouped by the KEGG pathway of their KEGG reaction, so a group may be only a fragment of its pathway. Arrows are two-way because the pipeline did not curate directions.

reaction | equation | compartment | EC | gene rule | PMID
MNXR353_i: acetaldehyde:NAD+ oxidoreductase (CoA-acetylating) | H(+) + NADH(2-) + acetyl-CoA(4-) <=> CoA + acetaldehyde + NAD(+) | intracellular | 1.2.1.10 | A1122_15255 | -
MNXR15981_i: R05247 | H(+) + NADH(2-) + dioxygen + p-cumate <=> cis-5,6-dihydroxy-4-isopropylcyclohexa-1,3-dienecarboxylate + NAD(+) | intracellular | 1.13.11.-, 1.14.12.- | A1122_00360 | -
MNXR30526_i: 2-Hydroxy-5-methyl-cis,cis-muconate 2-Oxo-5-methyl-cis-muconate isomerase | 2-Hydroxy-5-methyl-cis,cis-muconate <=> 5-methyl-2-oxo-3-hexene-1,6-dioate | intracellular | 5.3.2.- | A1122_05875 | -